2702.521 (emmamglass/bacterialvaginosis_interactions): Ubiquinone and other terpenoid-quinone biosynthesis
Organism: Gardnerella vaginalis
7 reactions and 4 genes.
The model file names no subsystems; reactions are grouped by the subsystem or pathway that their identifiers have in BiGG, VMH, KEGG or MetaCyc, so a group may be only a fragment of its pathway.
Identifiers like gvg:HMPREF0421_21299 are KEGG genes, often of other species, which seem to stand in for this genome's matching genes.

1. Tyrosine Transaminase, EC 2.6.1.1, 2.6.1.5, 2.6.1.57
   L-Tyrosine + 2-Oxoglutarate <=> L-Glutamate + p-hydroxyphenylpyruvate  (cytosol)
   Genes: gvg:HMPREF0421_21299 or gvg:HMPREF0421_20325

2. R08774, EC 2.1.1.201
   2-Polyprenyl-6-methoxy-1,4-benzoquinone + S-Adenosyl-L-methionine <=> 2-Polyprenyl-3-methyl-6-methoxy-1,4-benzoquinone + S-Adenosyl-homocysteine + H+  (cytosol)
   Genes: limn:HKT17_03515

3. S-Adenosyl-L-Methione:Demethylmenaquinone Methyltransferase, EC 2.1.1.163
   2dmmq7 + S-Adenosyl-L-methionine <=> mql7 + S-Adenosyl-homocysteine + H+  (cytosol)
   Genes: limn:HKT17_03515

4. S-adenosyl-L-methione:demethylmenaquinol methyltransferase, EC 2.1.1.163
   Demethylmenaquinol + S-Adenosyl-L-methionine <=> Menaquinol + S-Adenosyl-homocysteine + H+  (cytosol)
   Genes: limn:HKT17_03515

5. rxn03397_c, EC 2.1.1.201
   2-Octaprenyl-6-methoxy-1,4-benzoquinone + S-Adenosyl-L-methionine => 2-Octaprenyl-3-methyl-6-methoxy-1,4-benzoquinone + S-Adenosyl-homocysteine + H+  (cytosol)
   Genes: limn:HKT17_03515

6. rxn04673, EC 2.5.1.-
   1-4-Dihydroxy-2-naphthoate + Phytyl diphosphate => Demethylphylloquinone + CO2 + PPi + 2 H+  (cytosol)
   Genes: gvh:HMPREF9231_0993

7. rxn04674, EC 2.1.1.163
   Demethylphylloquinone + S-Adenosyl-L-methionine => Vitamin K1 + S-Adenosyl-homocysteine + H+  (cytosol)
   Genes: limn:HKT17_03515

Genes: gvg:HMPREF0421_21299, gvg:HMPREF0421_20325, limn:HKT17_03515, gvh:HMPREF9231_0993